ModelinRefCondition_thf_c (bgoli/cbmpy-dev): Oxidative Phosphorylation
Organism: an organism or community that the file does not name
16 reactions.
The model file names no subsystems; reactions are grouped by the subsystem or pathway that their identifiers have in BiGG, VMH, KEGG or MetaCyc, so a group may be only a fragment of its pathway.

1. ATP synthase (four protons for one ATP) (periplasm), EC 3.6.3.14
   3 ADP [cytosol] + 3 Phosphate [cytosol] + 14 H+ [periplasm] => 3 ATP [cytosol] + 11 H+ [cytosol] + 3 H2O [cytosol]

2. NAD(P)H dehydrogenase (plastoquinone-8 & 3 protons) (tilacoide)
   4 H+ [cytosol] + NADPH [cytosol] + Plastoquinone [thylakoid lumen] => NADP+ [cytosol] + 3 H+ [thylakoid lumen] + Plastoquinol [thylakoid lumen]

3. NAD transhydrogenase, EC 1.6.1.1, 1.6.1.2, 1.6.1.3
   NAD+ + NADPH => NADH + NADP+  (cytosol)

4. thioredoxin reductase (NADPH), EC 1.6.4.5, 1.8.1.9
   H+ + NADPH + Oxidized thioredoxin => NADP+ + Reduced thioredoxin  (cytosol)

5. NAD(P)H dehydrogenase (plastoquinone-8 & 3 protons) (tilacoide)
   4 H+ [cytosol] + NADH [cytosol] + Plastoquinone [thylakoid lumen] => NAD+ [cytosol] + 3 H+ [thylakoid lumen] + Plastoquinol [thylakoid lumen]

6. Succinate dehyrdogenase
   Ubiquinone-8 [cytosol] + FADH2 [extracellular space] <=> Ubiquinol-8 [cytosol] + FAD [cytosol]

7. ATP synthetase(u)
   3 ADP [cytosol] + 3 Phosphate [cytosol] + 14 H+ [thylakoid lumen] => 3 ATP [cytosol] + 11 H+ [cytosol] + 3 H2O [cytosol]

8. NADH dehydrogenase 2 (plastoquinone-8) (tilacoide)
   H+ [cytosol] + NADH [cytosol] + Plastoquinone [thylakoid lumen] => NAD+ [cytosol] + Plastoquinol [thylakoid lumen]

9. NADH dehydrogenase (ubiquinone-8 )
   H+ + NADH + Ubiquinone-8 => NAD+ + Ubiquinol-8  (cytosol)

10. NAD(P)H dehydrogenase (plastoquinone-8 & 3 protons) (periplasm)
   4 H+ [cytosol] + NADPH [cytosol] + Plastoquinone [periplasm] => NADP+ [cytosol] + 3 H+ [periplasm] + Plastoquinol [periplasm]

11. cytochrome b6/f complex periplasm
   2 H+ [cytosol] + Plastoquinol [periplasm] + 2 Ferricytochrome c6 [periplasm] => 4 H+ [periplasm] + Plastoquinone [periplasm] + 2 Ferrocytochrome c6 [periplasm]

12. cytochrome c oxidase, synechocystis (2 protons)
   4 H+ [cytosol] + 2 Ferrocytochrome c6 [periplasm] + 0.5 O2 [periplasm] => 2 H+ [periplasm] + 2 Ferricytochrome c6 [periplasm] + H2O [periplasm]

13. NAD(P)H dehydrogenase (plastoquinone-8 & 3 protons) (periplasm)
   4 H+ [cytosol] + NADH [cytosol] + Plastoquinone [periplasm] => NAD+ [cytosol] + 3 H+ [periplasm] + Plastoquinol [periplasm]

14. cytochrome oxidase bd (plastocianine-8_ 2 protons) (periplasm)
   Plastoquinol + 0.5 O2 => Plastoquinone + H2O  (periplasm)

15. cytochrome b6/f complex periplasm
   2 H+ [cytosol] + 2 Plastocyanin(Cu2+) [periplasm] + Plastoquinol [periplasm] => 4 H+ [periplasm] + 2 Plastocyanin(Cu+) [periplasm] + Plastoquinone [periplasm]

16. cytochrome c oxidase, synechocystis (2 protons periplasm)
   4 H+ [cytosol] + 2 Plastocyanin(Cu+) [periplasm] + 0.5 O2 [periplasm] => 2 H+ [periplasm] + 2 Plastocyanin(Cu2+) [periplasm] + H2O [periplasm]